One subsystem of AGORA2 Bacteroides xylanisolvens XB1A, a genome-scale metabolic model of Bacteroides xylanisolvens XB1A, version 2.01: 11 reactions and 16 genes.

- 5-amino-1-(5-phospho-D-ribosyl)imidazole + H2O => 4-Amino-5-hydroxymethyl-2-methylpyrimidine + glycolaldehyde + 0.5 O2 + phosphate in the cytosol. 4-amino-5-hydroxymethyl-2-methylpyrimidine synthetase, encoded by 657309.4.peg.2437.
- 4-Amino-5-hydroxymethyl-2-methylpyrimidine + ATP => 4-Amino-2-methyl-5-phosphomethylpyrimidine + ADP + H+ in the cytosol. hydroxymethylpyrimidine kinase (ATP) (EC 2.7.1.49), encoded by 657309.4.peg.4171.
- 4-Amino-2-methyl-5-phosphomethylpyrimidine + ATP => 2-Methyl-4-amino-5-hydroxymethylpyrimidine diphosphate + ADP in the cytosol. phosphomethylpyrimidine kinase (EC 2.7.4.7), encoded by 657309.4.4171_18.peg.
- 2-Methyl-4-amino-5-hydroxymethylpyrimidine diphosphate + 4-Methyl-5-(2-phosphoethyl)-thiazole + H+ => Diphosphate + Thiamin monophosphate in the cytosol. thiamine-phosphate diphosphorylase (EC 2.5.1.3), encoded by 657309.4.peg.2434 or 657309.4.peg.2439.
- ATP + Thiamin monophosphate => ADP + Thiamine diphosphate in the cytosol. thiamine-phosphate kinase (EC 2.7.4.16), encoded by 657309.4.peg.561.
- 2-Methyl-4-amino-5-hydroxymethylpyrimidine diphosphate + 4-Methyl-5-[2-(phosphonooxy)ethyl]-1,3-thiazole-2-carboxylate + 2 H+ <=> CO2 + Diphosphate + Thiamin monophosphate in the cytosol. Thiamine-phosphate diphosphorylase, encoded by 657309.4.2439_5.peg.
- 5-amino-1-(5-phospho-D-ribosyl)imidazole + H2O + NAD+ => 4-Amino-2-methyl-5-phosphomethylpyrimidine + 2 Formate + 3 H+ + NADH in the cytosol. 4-amino-2-methyl-5-phosphomethylpyrimidine synthetase, encoded by 657309.4.peg.2437.
- 5-amino-1-(5-phospho-D-ribosyl)imidazole + S-Adenosyl-L-methionine => 4-Amino-2-methyl-5-phosphomethylpyrimidine + carbon monoxide + 5-Deoxyadenosine + Formate + 2 H+ + L-methionine in the cytosol. 4-amino-2-methyl-5-phosphomethylpyrimidine synthetase, encoded by 657309.4.2437_16.peg.
- 1-deoxy-D-xylulose 5-phosphate + Iminoglycine + Thiocarboxy-[ThiS protein] <=> 2-[(2R,5Z)-2-Carboxy-4-methylthiazol-5(2H)-ylidene]ethyl phosphate + 2 H2O + H+ + [ThiS protein] in the cytosol. Thiazole synthase, encoded by 657309.4.2438.peg.
- ATP + L-cysteine + 1-deoxy-D-xylulose 5-phosphate + L-tyrosine => 4-Hydroxy-benzyl alcohol + 4-Methyl-5-(2-phosphoethyl)-thiazole + L-alanine + AMP + CO2 + H2O + H+ + Diphosphate in the cytosol. thiazole phosphate synthesis, encoded by (657309.4.peg.2435 and 657309.4.peg.2436 and 657309.4.peg.2438 and 657309.4.peg.2440) or (657309.4.peg.2435 and 657309.4.peg.2438 and 657309.4.peg.2440 and 657309.4.peg.256 and 657309.4.peg.257).
- ATP + Thiamin => AMP + H+ + Thiamine diphosphate in the cytosol. Thiamin Pyrophosphokinase (Ec 2.7.6.2), encoded by 657309.4.peg.4573.

Genes: 657309.4.peg.2437, 657309.4.2437_16.peg, 657309.4.2438.peg, 657309.4.peg.4171, 657309.4.4171_18.peg, 657309.4.peg.2435, 657309.4.peg.2436, 657309.4.peg.2438, 657309.4.peg.2440, 657309.4.peg.256, 657309.4.peg.257, 657309.4.peg.4573, 657309.4.peg.561, 657309.4.peg.2434, 657309.4.peg.2439, 657309.4.2439_5.peg

Subsystem: Thiamine metabolism